Methylglyoxal Metabolism in Escherichia coli str. K-12 substr. MG1655
Subsystem of m9-EX_glyc_e:5.0Context_Model (extrevaro/e-merlin), a genome-scale metabolic model of Escherichia coli str. K-12 substr. MG1655. It holds 4 reactions and 7 genes.
The model file names no subsystems; reactions are grouped by the subsystem or pathway that their identifiers have in BiGG, VMH, KEGG or MetaCyc, so a group may be only a fragment of its pathway.

1. Methylglyoxal synthase (MGSA), EC 4.2.3.3
   Dihydroxyacetone phosphate -> Methylglyoxal + Phosphate  (cytosol)
   Genes: mgsA [b0963]

2. Aldose reductase (methylglyoxal) (ALR2), EC 1.1.1, 1.1.1.-
   H+ + Methylglyoxal + NADPH -> Acetol cytosol + NADP+  (cytosol)
   Genes: dkgB [b0207] or yeaE [b1781] or gpr [b3001] or dkgA [b3012]

3. D-Lactaldehyde:NAD+ 1-oxidoreductase (LALDO2x), EC 1.1.1.78, 1.1.1.79
   H+ + Methylglyoxal + NADH -> NAD+ + D-Lactaldehyde  (cytosol)
   Genes: gldA [b3945]

4. Lactoylglutathione lyase (LGTHL), EC 4.4.1.5
   Reduced glutathione + Methylglyoxal -> (R)-S-Lactoylglutathione  (cytosol)
   Genes: gloA [b1651]

Genes: dkgB, yeaE, gpr, dkgA, gldA, gloA, mgsA